One subsystem of 150 (SBRG/bigg_models), a genome-scale metabolic model of an organism or community that the file does not name: 10 reactions and 15 genes.

1. Allantoinase, EC 3.5.2.5
   H2O + Allantoin => Allantoate + H+  (cytosol)
   Genes: ECUMN_0552

2. Cyanate aminohydrolase, EC 4.2.1.104
   3 H+ + Cyanate + Bicarbonate => 2 CO2 + Ammonium  (cytosol)
   Genes: ECUMN_0383

3. NADH:flavorubredoxin oxidoreductase, EC 1.7.1.14
   2 Nitric oxide + H+ + NADH => Nitrous oxide + NAD+ + H2O  (cytosol)
   Genes: ECUMN_3031 and ECUMN_3032

4. Nitrate reductase (Ubiquinol-8)
   Nitrate [periplasm] + Ubiquinol-8 [cytosol] => H2O [periplasm] + Ubiquinone-8 [cytosol] + Nitrite [periplasm]
   Genes: (ECUMN_2538 and ECUMN_2541) and ECUMN_2537 and ECUMN_2540 and ECUMN_2539

5. Nitrite Reductase (Ubiquinole-8, periplasm)
   2 H+ [periplasm] + 3 Ubiquinol-8 [cytosol] + Nitrite [periplasm] => 2 H2O [periplasm] + Ammonium [periplasm] + 3 Ubiquinone-8 [cytosol]
   Genes: ECUMN_4606 and ECUMN_4607 and ECUMN_4608 and ECUMN_4609

6. Nitrite Reductase (Menaquinole-8, periplasm)
   2 H+ [periplasm] + Nitrite [periplasm] + 3 Menaquinol 8 [cytosol] => 3 Menaquinone 8 [cytosol] + 2 H2O [periplasm] + Ammonium [periplasm]
   Genes: ECUMN_4606 and ECUMN_4607 and ECUMN_4608 and ECUMN_4609

7. Nitrate reductase (Menaquinol-8) (periplasm), EC 1.7.99.4
   Nitrate [periplasm] + Menaquinol 8 [cytosol] => Menaquinone 8 [cytosol] + H2O [periplasm] + Nitrite [periplasm]
   Genes: (ECUMN_2538 and ECUMN_2541) and ECUMN_2537

8. Nitric oxide dioxygenase, EC 1.14.12.17
   NADH + 2 Nitric oxide + 2 O2 => NAD+ + 2 Nitrate + H+  (cytosol)
   Genes: ECUMN_2872

9. Nitric oxide dioxygenase, EC 1.14.12.17
   2 O2 + NADPH + 2 Nitric oxide => 2 Nitrate + NADP+ + H+  (cytosol)
   Genes: ECUMN_2872

10. Ureidoglycolate hydrolase, EC 3.5.1.116, 3.5.3.19
   H2O + 2 H+ + (-)-Ureidoglycolate => Glyoxylate + 2 Ammonium + CO2  (cytosol)
   Genes: ECUMN_0546

Subsystem: Nitrogen Metabolism